# Metabolic pathways - Alteromonas macleodii Black Sea 11 (part 4 of 8)
KEGG pathway amk01100
Organism: Alteromonas macleodii Black Sea 11 (Prokaryotes > Bacteria > other Gammaproteobacteria > Alteromonas)
Genes are placed on KEGG's reference pathway by orthology. The organism may not use every step.

Phosphatidylethanolamine (PE) biosynthesis, PA => PS => PE (module M00093, complete in this genome)
1) Phosphatidate <=> CDP-diacylglycerol. CTP + Phosphatidate <=> Diphosphate + CDP-diacylglycerol (R01799, EC 2.7.7.41). Catalysed by phosphatidate cytidylyltransferase: AMBLS11_04580.
2) CDP-diacylglycerol <=> Phosphatidylserine. CDP-diacylglycerol + L-Serine <=> CMP + Phosphatidylserine (R01800, EC 2.7.8.8). Catalysed by CDP-diacylglycerol---serine O-phosphatidyltransferase: AMBLS11_12045.
3) Phosphatidylserine <=> Phosphatidylethanolamine. Phosphatidylserine <=> Phosphatidylethanolamine + CO2 (R02055, EC 4.1.1.65). Catalysed by phosphatidylserine decarboxylase: psd (AMBLS11_02205).

Arginine biosynthesis, ornithine => arginine (module M00844, complete in this genome)
1) Carbamoyl phosphate + L-Ornithine <=> L-Citrulline. Carbamoyl phosphate + L-Ornithine <=> Orthophosphate + L-Citrulline (R01398, EC 2.1.3.3). Catalysed by ornithine carbamoyltransferase: AMBLS11_02100.
2) L-Citrulline + L-Aspartate <=> N-(L-Arginino)succinate. ATP + L-Citrulline + L-Aspartate <=> AMP + Diphosphate + N-(L-Arginino)succinate (R01954, EC 6.3.4.5). Catalysed by argininosuccinate synthase: AMBLS11_02095.
3) N-(L-Arginino)succinate <=> L-Arginine + Fumarate. N-(L-Arginino)succinate <=> Fumarate + L-Arginine (R01086, EC 4.3.2.1). Catalysed by argininosuccinate lyase: AMBLS11_02090.

GDP-Man biosynthesis, Fru-6P => GDP-Man (module M01000, complete in this genome)
1) D-Fructose 6-phosphate <=> D-Mannose 6-phosphate. D-Mannose 6-phosphate <=> D-Fructose 6-phosphate (R00772, EC 5.3.1.8). Catalysed by mannose-1-phosphate guanylyltransferase / mannose-6-phosphate isomerase: AMBLS11_16225.
2) D-Mannose 6-phosphate <=> D-Mannose 1-phosphate (R01818, EC 5.4.2.8). Catalysed by phosphomannomutase: AMBLS11_08875.
3) D-Mannose 1-phosphate <=> GDP-mannose. GTP + D-Mannose 1-phosphate <=> Diphosphate + GDP-mannose (R00885, EC 2.7.7.13). Catalysed by mannose-1-phosphate guanylyltransferase: AMBLS11_07330; mannose-1-phosphate guanylyltransferase / mannose-6-phosphate isomerase: AMBLS11_16225.

Cysteine biosynthesis, serine => cysteine (module M00021, complete in this genome)
1) L-Serine <=> O-Acetyl-L-serine. L-Serine + Acetyl-CoA <=> O-Acetyl-L-serine + CoA (R00586, EC 2.3.1.30). Catalysed by serine O-acetyltransferase: AMBLS11_00765, AMBLS11_12940, AMBLS11_13105.
2) O-Acetyl-L-serine + Hydrogen sulfide <=> L-Cysteine. O-Acetyl-L-serine + Hydrogen sulfide <=> L-Cysteine + Acetate (R00897, EC 2.5.1.47). Catalysed by cysteine synthase: AMBLS11_10105.

Glutathione biosynthesis, glutamate => glutathione (module M00118, complete in this genome)
1) L-Glutamate <=> gamma-L-Glutamyl-L-cysteine. ATP + L-Glutamate + L-Cysteine <=> ADP + Orthophosphate + gamma-L-Glutamyl-L-cysteine (R00894, EC 6.3.2.2). Catalysed by glutamate---cysteine ligase: AMBLS11_05555.
2) gamma-L-Glutamyl-L-cysteine <=> Glutathione. ATP + gamma-L-Glutamyl-L-cysteine + Glycine <=> ADP + Orthophosphate + Glutathione (R00497, EC 6.3.2.3). Catalysed by glutathione synthase: AMBLS11_14190.

Phosphate acetyltransferase-acetate kinase pathway, acetyl-CoA => acetate (module M00579, complete in this genome)
1) Acetyl-CoA <=> Acetyl phosphate. Acetyl-CoA + Orthophosphate <=> CoA + Acetyl phosphate (R00230, EC 2.3.1.8). Catalysed by phosphate acetyltransferase: AMBLS11_06745.
2) Acetyl phosphate <=> Acetate. ATP + Acetate <=> ADP + Acetyl phosphate (R00315, EC 2.7.2.1). Catalysed by acetate kinase: AMBLS11_06740.

Glycogen degradation, glycogen => glucose-6P (module M00855, complete in this genome)
1) Starch <=> D-Glucose 1-phosphate. Starch + Orthophosphate <=> Amylose + D-Glucose 1-phosphate (R02111, EC 2.4.1.1). Catalysed by glycogen phosphorylase: AMBLS11_07000; 4-alpha-glucanotransferase: malQ (AMBLS11_11000); pullulanase: AMBLS11_08945.
2) D-Glucose 1-phosphate <=> D-Glucose 6-phosphate (R08639, EC 5.4.2.2). Catalysed by phosphoglucomutase: AMBLS11_06995.

Proline degradation, proline => glutamate (module M00970, complete in this genome)
1) L-Proline <=> (S)-1-Pyrroline-5-carboxylate. L-Proline + Quinone <=> (S)-1-Pyrroline-5-carboxylate + Hydroquinone (R01253, EC 1.5.5.2). Catalysed by RHH-type transcriptional regulator, proline utilization regulon repressor / proline dehydrogenase / delta 1-pyrroline-5-carboxylate dehydrogenase: AMBLS11_02685.
2) (S)-1-Pyrroline-5-carboxylate <=> L-Glutamate 5-semialdehyde. L-Glutamate 5-semialdehyde <=> (S)-1-Pyrroline-5-carboxylate + H2O (R03314). Non-enzymatic.
3) L-Glutamate 5-semialdehyde <=> L-Glutamate. L-Glutamate 5-semialdehyde + NADP+ + H2O <=> L-Glutamate + NADPH + H+ (R13148, EC 1.2.1.88). Catalysed by RHH-type transcriptional regulator, proline utilization regulon repressor / proline dehydrogenase / delta 1-pyrroline-5-carboxylate dehydrogenase: AMBLS11_02685.

GDP-L-Fuc biosynthesis, GDP-Man => GDP-L-Fuc (module M01016, complete in this genome)
1) GDP-mannose <=> GDP-4-dehydro-6-deoxy-D-mannose. GDP-mannose <=> GDP-4-dehydro-6-deoxy-D-mannose + H2O (R00888, EC 4.2.1.47). Catalysed by GDPmannose 4,6-dehydratase: AMBLS11_04880.
2) GDP-4-dehydro-6-deoxy-D-mannose <=> GDP-L-fucose. GDP-L-fucose + NADP+ <=> GDP-4-dehydro-6-deoxy-D-mannose + NADPH + H+ (R05692, EC 1.1.1.271). Catalysed by GDP-L-fucose synthase: AMBLS11_04875.

UDP-GlcA/GalA biosynthesis, UDP-Glc => UDP-GlcA => UDP-GalA (module M00999, complete in this genome)
1) UDP-glucose <=> UDP-glucuronate. UDP-glucose + H2O + 2 NAD+ <=> UDP-glucuronate + 2 NADH + 2 H+ (R00286, EC 1.1.1.22). Catalysed by UDPglucose 6-dehydrogenase: AMBLS11_16230.
2) UDP-glucuronate <=> UDP-D-galacturonate (R01385, EC 5.1.3.6). Catalysed by UDP-glucuronate 4-epimerase: AMBLS11_13075.

Reductive pentose phosphate cycle (Calvin cycle) (module M00165, partly present)
1) CO2 + D-Ribulose 1,5-bisphosphate <=> 3-Phospho-D-glycerate. Reaction R00024. No gene is listed for this step.
2) 3-Phospho-D-glycerate <=> 3-Phospho-D-glyceroyl phosphate. Reaction R01512 (pgk), as in step 7 of module M00001.
3) 3-Phospho-D-glyceroyl phosphate <=> D-Glyceraldehyde 3-phosphate. Reaction R01061 (AMBLS11_10970, AMBLS11_11005), as in step 6 of module M00001.
4) D-Glyceraldehyde 3-phosphate <=> Glycerone phosphate. Reaction R01015 (AMBLS11_08550), as in step 5 of module M00001.
5) D-Glyceraldehyde 3-phosphate + Glycerone phosphate <=> D-Fructose 1,6-bisphosphate. Reaction R01068 (AMBLS11_03785), as in step 4 of module M00001.
6) D-Fructose 1,6-bisphosphate <=> D-Fructose 6-phosphate. Reaction R00762 (AMBLS11_00835), as in step 8 of module M00003.
7) D-Fructose 6-phosphate + D-Glyceraldehyde 3-phosphate <=> D-Erythrose 4-phosphate + D-Xylulose 5-phosphate. Reaction R01067 (AMBLS11_03770, AMBLS11_18470), as in step 8 of module M00004.
8) D-Erythrose 4-phosphate + Glycerone phosphate <=> Sedoheptulose 1,7-bisphosphate. Sedoheptulose 1,7-bisphosphate <=> Glycerone phosphate + D-Erythrose 4-phosphate (R01829, EC 4.1.2.13). Catalysed by fructose-bisphosphate aldolase, class I: AMBLS11_03785.
9) From the product of step 7: D-Erythrose 4-phosphate + D-Fructose 6-phosphate <=> Sedoheptulose 7-phosphate + D-Glyceraldehyde 3-phosphate. Reaction R08575 (AMBLS11_14305, AMBLS11_18485), as in step 7 of module M00004.
10) From the product of step 8: Sedoheptulose 1,7-bisphosphate <=> Sedoheptulose 7-phosphate. Reaction R01845. No gene is listed for this step.
11) Sedoheptulose 7-phosphate + D-Glyceraldehyde 3-phosphate <=> D-Ribose 5-phosphate + D-Xylulose 5-phosphate. Reaction R01641 (AMBLS11_03770, AMBLS11_18470), as in step 6 of module M00004.
12) D-Ribose 5-phosphate <=> D-Ribulose 5-phosphate. Reaction R01056 (AMBLS11_13870), as in step 5 of module M00004.
13) From the product of step 11: D-Xylulose 5-phosphate <=> D-Ribulose 5-phosphate. Reaction R01529 (AMBLS11_01975), as in step 4 of module M00004.
14) D-Ribulose 5-phosphate <=> D-Ribulose 1,5-bisphosphate. ATP + D-Ribulose 5-phosphate <=> ADP + D-Ribulose 1,5-bisphosphate (R01523, EC 2.7.1.19). Catalysed by phosphoribulokinase: AMBLS11_18180.

KDO2-lipid A biosynthesis, Raetz pathway, LpxL-LpxM type (module M00060, partly present)
1) UDP-N-acetyl-alpha-D-glucosamine <=> UDP-3-O-(3-hydroxytetradecanoyl)-N-acetylglucosamine. (3R)-3-Hydroxytetradecanoyl-[acyl-carrier protein] + UDP-N-acetyl-alpha-D-glucosamine <=> Acyl-carrier protein + UDP-3-O-(3-hydroxytetradecanoyl)-N-acetylglucosamine (R04567, EC 2.3.1.129). Catalysed by UDP-N-acetylglucosamine acyltransferase: AMBLS11_04610.
2) UDP-3-O-(3-hydroxytetradecanoyl)-N-acetylglucosamine <=> UDP-3-O-(3-hydroxytetradecanoyl)-D-glucosamine. UDP-3-O-(3-hydroxytetradecanoyl)-N-acetylglucosamine + H2O <=> UDP-3-O-(3-hydroxytetradecanoyl)-D-glucosamine + Acetate (R04587, EC 3.5.1.108). Catalysed by UDP-3-O-[3-hydroxymyristoyl] N-acetylglucosamine deacetylase: lpxC (AMBLS11_14010).
3) UDP-3-O-(3-hydroxytetradecanoyl)-D-glucosamine <=> UDP-2,3-bis(3-hydroxytetradecanoyl)glucosamine. UDP-3-O-(3-hydroxytetradecanoyl)-D-glucosamine + (3R)-3-Hydroxytetradecanoyl-[acyl-carrier protein] <=> UDP-2,3-bis(3-hydroxytetradecanoyl)glucosamine + Acyl-carrier protein (R04550, EC 2.3.1.191). Catalysed by UDP-3-O-[3-hydroxymyristoyl] glucosamine N-acyltransferase: AMBLS11_12210.
4) UDP-2,3-bis(3-hydroxytetradecanoyl)glucosamine <=> Lipid X. UDP-2,3-bis(3-hydroxytetradecanoyl)glucosamine + H2O <=> UMP + Lipid X (R04549, EC 3.6.1.54). Catalysed by UDP-2,3-diacylglucosamine hydrolase: AMBLS11_11370.
5) UDP-2,3-bis(3-hydroxytetradecanoyl)glucosamine + Lipid X <=> Lipid A disaccharide. UDP-2,3-bis(3-hydroxytetradecanoyl)glucosamine + Lipid X <=> UDP + Lipid A disaccharide (R04606, EC 2.4.1.182). Catalysed by lipid-A-disaccharide synthase: AMBLS11_04615.
6) Lipid A disaccharide <=> 2,3,2'3'-Tetrakis(3-hydroxytetradecanoyl)-D-glucosaminyl-1,6-beta-D-glucosamine 1,4'-bisphosphate. ATP + Lipid A disaccharide <=> ADP + 2,3,2'3'-Tetrakis(3-hydroxytetradecanoyl)-D-glucosaminyl-1,6-beta-D-glucosamine 1,4'-bisphosphate (R04657, EC 2.7.1.130). Catalysed by tetraacyldisaccharide 4'-kinase: AMBLS11_08815.
7) 2,3,2'3'-Tetrakis(3-hydroxytetradecanoyl)-D-glucosaminyl-1,6-beta-D-glucosamine 1,4'-bisphosphate <=> 3-Deoxy-D-manno-octulosonyl-lipid IV(A). 2,3,2'3'-Tetrakis(3-hydroxytetradecanoyl)-D-glucosaminyl-1,6-beta-D-glucosamine 1,4'-bisphosphate + CMP-3-deoxy-D-manno-octulosonate <=> 3-Deoxy-D-manno-octulosonyl-lipid IV(A) + CMP (R04658, EC 2.4.99.12). Catalysed by 3-deoxy-D-manno-octulosonic-acid transferase: AMBLS11_01775.
8) 3-Deoxy-D-manno-octulosonyl-lipid IV(A) <=> KDO2-lipid IVA. 3-Deoxy-D-manno-octulosonyl-lipid IV(A) + CMP-3-deoxy-D-manno-octulosonate <=> KDO2-lipid IVA + CMP (R05074, EC 2.4.99.13). Catalysed by 3-deoxy-D-manno-octulosonic-acid transferase: AMBLS11_01775.
9) KDO2-lipid IVA <=> Lauroyl-KDO2-lipid IV(A). Dodecanoyl-[acyl-carrier protein] + KDO2-lipid IVA <=> Lauroyl-KDO2-lipid IV(A) + Acyl-carrier protein (R05146, EC 2.3.1.241). Catalysed by Kdo2-lipid IVA lauroyltransferase/acyltransferase: AMBLS11_13235.
10) Lauroyl-KDO2-lipid IV(A) <=> KDO2-lipid A. Reaction R05075. No gene is listed for this step.

Methionine biosynthesis, aspartate => homoserine => methionine (module M00017, partly present)
1) L-Aspartate <=> 4-Phospho-L-aspartate. Reaction R00480 (AMBLS11_03335, thrA), as in step 1 of module M00016.
2) 4-Phospho-L-aspartate <=> L-Aspartate 4-semialdehyde. Reaction R02291 (AMBLS11_06200, AMBLS11_11495), as in step 2 of module M00016.
3) L-Aspartate 4-semialdehyde <=> L-Homoserine. Reaction R01773 (thrA), as in step 3 of module M00018. Alternatively: Reaction R01775 (thrA), as in step 3 of module M00018.
4) L-Homoserine <=> O-Succinyl-L-homoserine. Succinyl-CoA + L-Homoserine <=> CoA + O-Succinyl-L-homoserine (R01777, EC 2.3.1.46). Catalysed by homoserine O-acetyltransferase/O-succinyltransferase: AMBLS11_06635; homoserine O-succinyltransferase/O-acetyltransferase: AMBLS11_05095.
5) O-Succinyl-L-homoserine <=> L-Cystathionine. Reaction R03260. No gene is listed for this step.
6) From the product of step 3: L-Homoserine <=> O-Phospho-L-homoserine. Reaction R01771 (AMBLS11_14330), as in step 4 of module M00018.
7) O-Phospho-L-homoserine <=> L-Cystathionine. Reaction R13363. No gene is listed for this step.
8) L-Cystathionine <=> L-Homocysteine. L-Cystathionine + H2O <=> L-Homocysteine + Ammonia + Pyruvate (R01286, EC 4.4.1.13). Catalysed by cysteine-S-conjugate beta-lyase: AMBLS11_09720, AMBLS11_14820.
9) L-Homocysteine <=> L-Methionine. 5-Methyltetrahydrofolate + L-Homocysteine <=> Tetrahydrofolate + L-Methionine (R00946, EC 2.1.1.13). Catalysed by 5-methyltetrahydrofolate--homocysteine methyltransferase: AMBLS11_05105. Alternatively: 5-Methyltetrahydropteroyltri-L-glutamate + L-Homocysteine <=> Tetrahydropteroyltri-L-glutamate + L-Methionine (R04405, EC 2.1.1.14). Catalysed by 5-methyltetrahydropteroyltriglutamate--homocysteine methyltransferase: AMBLS11_10750.

Reductive citrate cycle (Arnon-Buchanan cycle) (module M00173, partly present)
1) Acetyl-CoA <=> Pyruvate. Reaction R01196 or R10866. No gene is listed for this step.
2) Pyruvate <=> Phosphoenolpyruvate. ATP + Pyruvate + H2O <=> AMP + Phosphoenolpyruvate + Orthophosphate (R00199, EC 2.7.9.2). Catalysed by pyruvate, water dikinase: AMBLS11_08300.
3) Phosphoenolpyruvate <=> Oxaloacetate. Orthophosphate + Oxaloacetate <=> H2O + Phosphoenolpyruvate + CO2 (R00345, EC 4.1.1.31). Catalysed by phosphoenolpyruvate carboxylase: AMBLS11_15960.
4) Oxaloacetate <=> (S)-Malate. Reaction R00342 (AMBLS11_15970), as in step 10 of module M00009.
5) (S)-Malate <=> Fumarate. Reaction R01082 (AMBLS11_14770), as in step 9 of module M00009.
6) Fumarate <=> Succinate. Reaction R02164 (sdhA, AMBLS11_08905, AMBLS11_08890, AMBLS11_08895), as in step 8 of module M00009.
7) Succinate <=> Succinyl-CoA. Reaction R00405 (AMBLS11_08925, AMBLS11_08920), as in step 7 of module M00009.
8) Succinyl-CoA <=> 2-Oxoglutarate. Reaction R01197. No gene is listed for this step.
9) 2-Oxoglutarate <=> Isocitrate. Reaction R00267 (AMBLS11_08360), as in step 3 of module M00009.
10) Isocitrate <=> cis-Aconitate. Reaction R01900 (AMBLS11_01705, AMBLS11_03295, AMBLS11_03325), as in step 2 of module M00009.
11) cis-Aconitate <=> Citrate. Reaction R01325 (AMBLS11_01705, AMBLS11_03295, AMBLS11_03325), as in step 2 of module M00009.
12) Citrate <=> (3S)-Citryl-CoA. Reaction R01322. No gene is listed for this step.
13) (3S)-Citryl-CoA <=> Oxaloacetate + Acetyl-CoA. Reaction R00354. No gene is listed for this step.

C5 isoprenoid biosynthesis, non-mevalonate pathway (module M00096, partly present)
1) D-Glyceraldehyde 3-phosphate + Pyruvate <=> 1-Deoxy-D-xylulose 5-phosphate. Pyruvate + D-Glyceraldehyde 3-phosphate <=> 1-Deoxy-D-xylulose 5-phosphate + CO2 (R05636, EC 2.2.1.7). Catalysed by 1-deoxy-D-xylulose-5-phosphate synthase: AMBLS11_12160.
2) 1-Deoxy-D-xylulose 5-phosphate <=> 2-C-Methyl-D-erythritol 4-phosphate. 2-C-Methyl-D-erythritol 4-phosphate + NADP+ <=> 1-Deoxy-D-xylulose 5-phosphate + NADPH + H+ (R05688, EC 1.1.1.267). Catalysed by 1-deoxy-D-xylulose-5-phosphate reductoisomerase: AMBLS11_04585.
3) 2-C-Methyl-D-erythritol 4-phosphate <=> 4-(Cytidine 5'-diphospho)-2-C-methyl-D-erythritol. 2-C-Methyl-D-erythritol 4-phosphate + CTP <=> 4-(Cytidine 5'-diphospho)-2-C-methyl-D-erythritol + Diphosphate (R05633, EC 2.7.7.60). Catalysed by 2-C-methyl-D-erythritol 4-phosphate cytidylyltransferase: AMBLS11_02665.
4) 4-(Cytidine 5'-diphospho)-2-C-methyl-D-erythritol <=> 2-Phospho-4-(cytidine 5'-diphospho)-2-C-methyl-D-erythritol. 4-(Cytidine 5'-diphospho)-2-C-methyl-D-erythritol + ATP <=> 2-Phospho-4-(cytidine 5'-diphospho)-2-C-methyl-D-erythritol + ADP (R05634, EC 2.7.1.148). Catalysed by 4-diphosphocytidyl-2-C-methyl-D-erythritol kinase: ipk (AMBLS11_06885).
5) 2-Phospho-4-(cytidine 5'-diphospho)-2-C-methyl-D-erythritol <=> 2-C-Methyl-D-erythritol 2,4-cyclodiphosphate. 2-Phospho-4-(cytidine 5'-diphospho)-2-C-methyl-D-erythritol <=> 2-C-Methyl-D-erythritol 2,4-cyclodiphosphate + CMP (R05637, EC 4.6.1.12). Catalysed by 2-C-methyl-D-erythritol 2,4-cyclodiphosphate synthase: ispF (AMBLS11_02660).
6) 2-C-Methyl-D-erythritol 2,4-cyclodiphosphate <=> 1-Hydroxy-2-methyl-2-butenyl 4-diphosphate. 2-C-Methyl-D-erythritol 2,4-cyclodiphosphate + 2 Reduced ferredoxin <=> 1-Hydroxy-2-methyl-2-butenyl 4-diphosphate + H2O + 2 Oxidized ferredoxin (R08689, EC 1.17.7.1). Catalysed by (E)-4-hydroxy-3-methylbut-2-enyl-diphosphate synthase: AMBLS11_12855. Alternatively: 1-Hydroxy-2-methyl-2-butenyl 4-diphosphate + H2O + Oxidized flavodoxin <=> 2-C-Methyl-D-erythritol 2,4-cyclodiphosphate + Reduced flavodoxin (R10859, EC 1.17.7.3). Catalysed by (E)-4-hydroxy-3-methylbut-2-enyl-diphosphate synthase: AMBLS11_12855.
7) 1-Hydroxy-2-methyl-2-butenyl 4-diphosphate <=> Isopentenyl diphosphate. 1-Hydroxy-2-methyl-2-butenyl 4-diphosphate + 2 Reduced ferredoxin + 2 H+ <=> Isopentenyl diphosphate + 2 Oxidized ferredoxin + H2O (R05884, EC 1.17.7.4). Catalysed by 4-hydroxy-3-methylbut-2-en-1-yl diphosphate reductase: AMBLS11_12645.
8) Isopentenyl diphosphate <=> Dimethylallyl diphosphate. Reaction R01123. No gene is listed for this step.

Photorespiration (module M00532, partly present)
1) D-Ribulose 1,5-bisphosphate <=> 2-Phosphoglycolate + 3-Phospho-D-glycerate. Reaction R03140. No gene is listed for this step.
2) 2-Phosphoglycolate <=> Glycolate. 2-Phosphoglycolate + H2O <=> Glycolate + Orthophosphate (R01334, EC 3.1.3.18). Catalysed by phosphoglycolate phosphatase: AMBLS11_07860, AMBLS11_10075.
3) Glycolate + Oxygen <=> Glyoxylate + Hydrogen peroxide. Reaction R00475. No gene is listed for this step.
4) Hydrogen peroxide => Oxygen. 2 Hydrogen peroxide <=> Oxygen + 2 H2O (R00009, EC 1.11.1.6). Catalysed by catalase: AMBLS11_02065, AMBLS11_16155.
5) From the product of step 3: Glyoxylate + L-Glutamate <=> 2-Oxoglutarate + Glycine. Glycine + 2-Oxoglutarate <=> Glyoxylate + L-Glutamate (R00372, EC 2.6.1.44). Catalysed by alanine-glyoxylate transaminase / serine-glyoxylate transaminase / serine-pyruvate transaminase: AMBLS11_09310.
* Alternative to step 5: Glyoxylate <=> Glycine. L-Alanine + Glyoxylate <=> Pyruvate + Glycine (R00369, EC 2.6.1.44). Catalysed by alanine-glyoxylate transaminase / serine-glyoxylate transaminase / serine-pyruvate transaminase: AMBLS11_09310.
6) Glycine <=> L-Serine. 5,10-Methylenetetrahydrofolate + Glycine + H2O <=> Tetrahydrofolate + L-Serine (R00945, EC 2.1.2.1). Catalysed by glycine hydroxymethyltransferase: glyA (AMBLS11_02495), glyA (AMBLS11_12205).
7) L-Serine + Glyoxylate <=> Hydroxypyruvate + Glycine (R00588, EC 2.6.1.45). Catalysed by alanine-glyoxylate transaminase / serine-glyoxylate transaminase / serine-pyruvate transaminase: AMBLS11_09310.
8) Hydroxypyruvate <=> D-Glycerate. D-Glycerate + NAD+ <=> Hydroxypyruvate + NADH + H+ (R01388, EC 1.1.1.29). Catalysed by glycerate dehydrogenase: AMBLS11_18735.
9) D-Glycerate <=> 3-Phospho-D-glycerate. ATP + D-Glycerate <=> ADP + 3-Phospho-D-glycerate (R01514, EC 2.7.1.31). Catalysed by D-glycerate 3-kinase: AMBLS11_10055.
10) From the product of step 7: Glycine <=> Ammonia. Reaction R01221 (AMBLS11_13740, AMBLS11_13920, gcvT, AMBLS11_13745), as in step 4 of module M00621.

Pimeloyl-ACP biosynthesis, BioC-BioH pathway, malonyl-ACP => pimeloyl-ACP (module M00572, partly present)
1) Malonyl-[acyl-carrier protein] <=> Malonyl-[acp] methyl ester. S-Adenosyl-L-methionine + Malonyl-[acyl-carrier protein] <=> S-Adenosyl-L-homocysteine + Malonyl-[acp] methyl ester (R09543, EC 2.1.1.197). Catalysed by malonyl-CoA O-methyltransferase: AMBLS11_06345.
2) Malonyl-[acp] methyl ester <=> 3-Ketoglutaryl-[acp] methyl ester. Malonyl-[acp] methyl ester + Malonyl-[acyl-carrier protein] <=> 3-Ketoglutaryl-[acp] methyl ester + CO2 + Acyl-carrier protein (R10115, EC 2.3.1.179, 2.3.1.41). Catalysed by 3-oxoacyl-[acyl-carrier-protein] synthase I: AMBLS11_11525; 3-oxoacyl-[acyl-carrier-protein] synthase II: AMBLS11_07905.
3) 3-Ketoglutaryl-[acp] methyl ester <=> 3-Hydroxyglutaryl-[acp] methyl ester. 3-Ketoglutaryl-[acp] methyl ester + NADPH + H+ <=> 3-Hydroxyglutaryl-[acp] methyl ester + NADP+ (R10116, EC 1.1.1.100). Catalysed by 3-oxoacyl-[acyl-carrier protein] reductase: AMBLS11_05675, AMBLS11_07895.
4) 3-Hydroxyglutaryl-[acp] methyl ester <=> Enoylglutaryl-[acp] methyl ester. 3-Hydroxyglutaryl-[acp] methyl ester <=> Enoylglutaryl-[acp] methyl ester + H2O (R10117, EC 4.2.1.59). Catalysed by 3-hydroxyacyl-[acyl-carrier-protein] dehydratase: fabZ.
5) Enoylglutaryl-[acp] methyl ester <=> Glutaryl-[acp] methyl ester. Reaction R10118. No gene is listed for this step.
6) Glutaryl-[acp] methyl ester <=> 3-Ketopimeloyl-[acp] methyl ester. Glutaryl-[acp] methyl ester + Malonyl-[acyl-carrier protein] <=> 3-Ketopimeloyl-[acp] methyl ester + CO2 + Acyl-carrier protein (R10119, EC 2.3.1.179, 2.3.1.41). Catalysed by 3-oxoacyl-[acyl-carrier-protein] synthase I: AMBLS11_11525; 3-oxoacyl-[acyl-carrier-protein] synthase II: AMBLS11_07905.
7) 3-Ketopimeloyl-[acp] methyl ester <=> 3-Hydroxypimeloyl-[acp] methyl ester. 3-Ketopimeloyl-[acp] methyl ester + NADPH + H+ <=> 3-Hydroxypimeloyl-[acp] methyl ester + NADP+ (R10120, EC 1.1.1.100). Catalysed by 3-oxoacyl-[acyl-carrier protein] reductase: AMBLS11_05675, AMBLS11_07895.
8) 3-Hydroxypimeloyl-[acp] methyl ester <=> Enoylpimeloyl-[acp] methyl ester. 3-Hydroxypimeloyl-[acp] methyl ester <=> Enoylpimeloyl-[acp] methyl ester + H2O (R10121, EC 4.2.1.59). Catalysed by 3-hydroxyacyl-[acyl-carrier-protein] dehydratase: fabZ.
9) Enoylpimeloyl-[acp] methyl ester <=> Pimeloyl-[acyl-carrier protein] methyl ester. Reaction R10122. No gene is listed for this step.
10) Pimeloyl-[acyl-carrier protein] methyl ester <=> Pimeloyl-[acyl-carrier protein]. Pimeloyl-[acyl-carrier protein] methyl ester + H2O <=> Pimeloyl-[acyl-carrier protein] + Methanol (R09725, EC 3.1.1.85). Catalysed by pimeloyl-[acyl-carrier protein] methyl ester esterase: AMBLS11_18540.

Thiamine biosynthesis, prokaryotes, AIR (+ DXP/tyrosine) => TMP/TPP (module M00127, partly present)
1) Sulfur-carrier protein <=> Adenylyl-[sulfur-carrier protein]. Sulfur-carrier protein + ATP <=> Adenylyl-[sulfur-carrier protein] + Diphosphate (R07459, EC 2.7.7.73). Catalysed by sulfur carrier protein ThiS adenylyltransferase: AMBLS11_00485.
2) Adenylyl-[sulfur-carrier protein] <=> Thiocarboxy-[sulfur-carrier protein]. Reaction R07461. No gene is listed for this step.
3) New starting compound: L-Tyrosine <=> Iminoglycine. L-Tyrosine + S-Adenosyl-L-methionine + Reduced acceptor <=> Iminoglycine + 4-Cresol + 5'-Deoxyadenosine + L-Methionine + Acceptor (R10246, EC 4.1.99.19). Catalysed by 2-iminoacetate synthase: thiH (AMBLS11_00470).
4) 1-Deoxy-D-xylulose 5-phosphate + Iminoglycine + Thiocarboxy-[sulfur-carrier protein] <=> 2-[(2R,5Z)-2-Carboxy-4-methylthiazol-5(2H)-ylidene]ethyl phosphate. 1-Deoxy-D-xylulose 5-phosphate + Iminoglycine + Thiocarboxy-[sulfur-carrier protein] <=> 2-[(2R,5Z)-2-Carboxy-4-methylthiazol-5(2H)-ylidene]ethyl phosphate + Sulfur-carrier protein + 2 H2O (R10247, EC 2.8.1.10). Catalysed by thiazole synthase: thiG (AMBLS11_00475).
5) 2-[(2R,5Z)-2-Carboxy-4-methylthiazol-5(2H)-ylidene]ethyl phosphate <=> 2-(2-Carboxy-4-methylthiazol-5-yl)ethyl phosphate. Reaction R09977. No gene is listed for this step.
6) New starting compound: Aminoimidazole ribotide <=> 4-Amino-2-methyl-5-(phosphooxymethyl)pyrimidine. Aminoimidazole ribotide + S-Adenosyl-L-methionine <=> 4-Amino-2-methyl-5-(phosphooxymethyl)pyrimidine + 5'-Deoxyadenosine + L-Methionine + Formate + CO (R03472, EC 4.1.99.17). Catalysed by phosphomethylpyrimidine synthase: AMBLS11_00495.
7) 4-Amino-2-methyl-5-(phosphooxymethyl)pyrimidine <=> 4-Amino-5-hydroxymethyl-2-methylpyrimidine diphosphate. ATP + 4-Amino-2-methyl-5-(phosphooxymethyl)pyrimidine <=> ADP + 4-Amino-5-hydroxymethyl-2-methylpyrimidine diphosphate (R04509, EC 2.7.4.7). Catalysed by hydroxymethylpyrimidine kinase / phosphomethylpyrimidine kinase / thiamine-phosphate diphosphorylase: AMBLS11_00490.
8) 4-Amino-5-hydroxymethyl-2-methylpyrimidine diphosphate + 2-(2-Carboxy-4-methylthiazol-5-yl)ethyl phosphate <=> Thiamin monophosphate. 4-Amino-5-hydroxymethyl-2-methylpyrimidine diphosphate + 2-(2-Carboxy-4-methylthiazol-5-yl)ethyl phosphate <=> Thiamin monophosphate + Diphosphate + CO2 (R10712, EC 2.5.1.3). Catalysed by hydroxymethylpyrimidine kinase / phosphomethylpyrimidine kinase / thiamine-phosphate diphosphorylase: AMBLS11_00490.
9) Thiamin monophosphate <=> Thiamin diphosphate. ATP + Thiamin monophosphate <=> ADP + Thiamin diphosphate (R00617, EC 2.7.4.16). Catalysed by thiamine-monophosphate kinase: AMBLS11_12170.

PreQ1 biosynthesis, GTP => 7-Aminomethyl-7-deazaguanine (module M00988, partly present)
1) GTP <=> Formamidopyrimidine nucleoside triphosphate. Reaction R00428 (folE, AMBLS11_17600), as in step 1 of module M00126.
2) Formamidopyrimidine nucleoside triphosphate <=> 2,5-Diaminopyrimidine nucleoside triphosphate. Reaction R05046 (folE, AMBLS11_17600), as in step 2 of module M00126.
3) 2,5-Diaminopyrimidine nucleoside triphosphate <=> 2,5-Diamino-6-(5'-triphosphoryl-3',4'-trihydroxy-2'-oxopentyl)-amino-4-oxopyrimidine. Reaction R05048 (folE, AMBLS11_17600), as in step 3 of module M00126.
4) 2,5-Diamino-6-(5'-triphosphoryl-3',4'-trihydroxy-2'-oxopentyl)-amino-4-oxopyrimidine <=> 7,8-Dihydroneopterin 3'-triphosphate. Reaction R04639 (folE, AMBLS11_17600), as in step 4 of module M00126.
5) 7,8-Dihydroneopterin 3'-triphosphate <=> 6-Carboxy-5,6,7,8-tetrahydropterin. Reaction R09959. No gene is listed for this step.
6) 6-Carboxy-5,6,7,8-tetrahydropterin <=> 7-Carboxy-7-carbaguanine. 6-Carboxy-5,6,7,8-tetrahydropterin <=> 7-Carboxy-7-carbaguanine + Ammonia (R10002, EC 4.3.99.3). Catalysed by 7-carboxy-7-deazaguanine synthase: AMBLS11_05750.
7) 7-Carboxy-7-carbaguanine <=> 7-Cyano-7-carbaguanine. 2 ATP + Ammonia + 7-Carboxy-7-carbaguanine <=> 2 AMP + 2 Diphosphate + 7-Cyano-7-carbaguanine (R09978, EC 6.3.4.20). Catalysed by 7-cyano-7-deazaguanine synthase: AMBLS11_05745.
8) 7-Cyano-7-carbaguanine <=> 7-Aminomethyl-7-carbaguanine. 7-Aminomethyl-7-carbaguanine + 2 NADP+ <=> 7-Cyano-7-carbaguanine + 2 NADPH + 2 H+ (R07605, EC 1.7.1.13). Catalysed by 7-cyano-7-deazaguanine reductase: queF (AMBLS11_04480).

De novo pyrimidine biosynthesis, glutamine (+ PRPP) => UMP (module M00051, partly present)
1) L-Glutamine <=> Carbamoyl phosphate. 2 ATP + L-Glutamine + HCO3- + H2O <=> 2 ADP + Orthophosphate + L-Glutamate + Carbamoyl phosphate (R00575, EC 6.3.5.5). Catalysed by carbamoyl-phosphate synthase large subunit: AMBLS11_04900, carB (AMBLS11_06710); carbamoyl-phosphate synthase small subunit: AMBLS11_06705.
2) Carbamoyl phosphate <=> N-Carbamoyl-L-aspartate. Carbamoyl phosphate + L-Aspartate <=> Orthophosphate + N-Carbamoyl-L-aspartate (R01397, EC 2.1.3.2). Catalysed by aspartate carbamoyltransferase catalytic subunit: AMBLS11_01895.
3) N-Carbamoyl-L-aspartate <=> (S)-Dihydroorotate. (S)-Dihydroorotate + H2O <=> N-Carbamoyl-L-aspartate (R01993, EC 3.5.2.3). Catalysed by dihydroorotase: AMBLS11_17100.
4) (S)-Dihydroorotate <=> Orotate. (S)-Dihydroorotate + Quinone <=> Orotate + Hydroquinone (R01868, EC 1.3.5.2). Catalysed by dihydroorotate dehydrogenase: AMBLS11_09385.
5) Orotate + 5-Phospho-alpha-D-ribose 1-diphosphate <=> Orotidine 5'-phosphate. Orotidine 5'-phosphate + Diphosphate <=> Orotate + 5-Phospho-alpha-D-ribose 1-diphosphate (R01870, EC 2.4.2.10). Catalysed by orotate phosphoribosyltransferase: pyrE (AMBLS11_18825).
6) Orotidine 5'-phosphate <=> UMP. Orotidine 5'-phosphate <=> UMP + CO2 (R00965, EC 4.1.1.23). Catalysed by orotidine-5'-phosphate decarboxylase: AMBLS11_09850.

Arginine biosynthesis, glutamate => acetylcitrulline => arginine (module M00845, partly present)
1) L-Glutamate <=> N-Acetyl-L-glutamate. Acetyl-CoA + L-Glutamate <=> CoA + N-Acetyl-L-glutamate (R00259, EC 2.3.1.1). Catalysed by amino-acid N-acetyltransferase: AMBLS11_02085.
2) N-Acetyl-L-glutamate <=> N-Acetyl-L-glutamate 5-phosphate. ATP + N-Acetyl-L-glutamate <=> ADP + N-Acetyl-L-glutamate 5-phosphate (R02649, EC 2.7.2.8). Catalysed by acetylglutamate kinase: AMBLS11_02105.
3) N-Acetyl-L-glutamate 5-phosphate <=> N-Acetyl-L-glutamate 5-semialdehyde. N-Acetyl-L-glutamate 5-semialdehyde + Orthophosphate + NADP+ <=> N-Acetyl-L-glutamate 5-phosphate + NADPH + H+ (R03443, EC 1.2.1.38). Catalysed by N-acetyl-gamma-glutamyl-phosphate reductase: argC (AMBLS11_02110).
4) N-Acetyl-L-glutamate 5-semialdehyde <=> N-Acetylornithine. N-Acetylornithine + 2-Oxoglutarate <=> N-Acetyl-L-glutamate 5-semialdehyde + L-Glutamate (R02283, EC 2.6.1.11). Catalysed by acetylornithine/N-succinyldiaminopimelate aminotransferase: argD.
5) N-Acetylornithine + Carbamoyl phosphate <=> N-Acetyl-L-citrulline. Reaction R07245. No gene is listed for this step.
6) N-Acetyl-L-citrulline <=> L-Citrulline. Reaction R09107. No gene is listed for this step.
7) L-Citrulline + L-Aspartate <=> N-(L-Arginino)succinate. Reaction R01954 (AMBLS11_02095), as in step 2 of module M00844.
8) N-(L-Arginino)succinate <=> L-Arginine + Fumarate. Reaction R01086 (AMBLS11_02090), as in step 3 of module M00844.

Tyrosine degradation, tyrosine => homogentisate (module M00044, partly present)
1) L-Tyrosine <=> 3-(4-Hydroxyphenyl)pyruvate. L-Tyrosine + 2-Oxoglutarate <=> 3-(4-Hydroxyphenyl)pyruvate + L-Glutamate (R00734, EC 2.6.1.1, 2.6.1.9). Catalysed by aspartate aminotransferase: AMBLS11_10380; histidinol-phosphate aminotransferase: AMBLS11_10730, AMBLS11_11845, AMBLS11_15475.
2) 3-(4-Hydroxyphenyl)pyruvate <=> Homogentisate. 3-(4-Hydroxyphenyl)pyruvate + Oxygen <=> Homogentisate + CO2 (R02521, EC 1.13.11.27). Catalysed by 4-hydroxyphenylpyruvate dioxygenase: AMBLS11_07070.
3) Homogentisate <=> 4-Maleylacetoacetate. Homogentisate + Oxygen <=> 4-Maleylacetoacetate (R02519, EC 1.13.11.5). Catalysed by homogentisate 1,2-dioxygenase: AMBLS11_07075.
4) 4-Maleylacetoacetate <=> 4-Fumarylacetoacetate (R03181, EC 5.2.1.2). Catalysed by maleylacetoacetate isomerase: AMBLS11_05260.
5) 4-Fumarylacetoacetate <=> Acetoacetate + Fumarate. Acetoacetate + Fumarate <=> 4-Fumarylacetoacetate + H2O (R01364, EC 3.7.1.2). Catalysed by fumarylacetoacetate (FAA) hydrolase: AMBLS11_05255.

Pantothenate biosynthesis, valine/L-aspartate => pantothenate (module M00119, partly present)
1) L-Valine <=> 3-Methyl-2-oxobutanoic acid. Reaction R01214 (AMBLS11_01690), as in step 5 of module M00019.
2) 3-Methyl-2-oxobutanoic acid <=> 2-Dehydropantoate. 5,10-Methylenetetrahydrofolate + 3-Methyl-2-oxobutanoic acid + H2O <=> Tetrahydrofolate + 2-Dehydropantoate (R01226, EC 2.1.2.11). Catalysed by 3-methyl-2-oxobutanoate hydroxymethyltransferase: panB (AMBLS11_16840).
